One subsystem of Path2Models BMID000000140852, a genome-scale metabolic model of Methanocaldococcus vulcanius (strain ATCC 700851 / DSM 12094 / M7): 3 reactions and 3 genes.
The model assigns no subsystems; reactions are grouped by the KEGG pathway of their KEGG reaction, so a group may be only a fragment of its pathway. Arrows are two-way because the pipeline did not curate directions.

1. dTDPglucose 4,6-hydro-lyase, EC 4.2.1.46
   H2O + dTDP-4-dehydro-6-deoxy-alpha-D-glucose <-> dTDP-alpha-D-glucose  (intracellular)
   Genes: METVU_RS00315 [Metvu_0066]

2. 1D-myo-inositol-3-phosphate lyase (isomerizing), EC 5.5.1.4
   beta-D-glucose 6-phosphate(2-) <-> 1D-myo-inositol 3-phosphate(2-)  (intracellular)

3. 1D-myo-Inositol 3-phosphate phosphohydrolase, EC 3.1.3.25
   H2O + 1D-myo-inositol 3-phosphate(2-) <-> myo-inositol + phosphate  (intracellular)
   Genes: METVU_RS05410 [Metvu_1107] or MetaCyc_GHFP_1120_MONOMER

Genes: METVU_RS05410, MetaCyc_GHFP_1120_MONOMER, METVU_RS00315

Subsystem: Streptomycin biosynthesis